One subsystem of akk_GCF_000020225.1 (Zhangjyfree/fast-mic-manuscript), a genome-scale metabolic model of an organism or community that the file does not name: 6 reactions and 4 genes.

reaction | equation | compartment | EC | gene rule | PMID
alanine racemase | L-Alanine ⇌ D-Alanine | cytosol | 5.1.1.10, 5.1.1.1 | NC_010655_1_1807 or NC_010655_1_1861 or NC_010655_1_2018 or NC_010655_1_2112 | -
glutamine racemase | L-Glutamine ⇌ D-Glutamine | cytosol | 5.1.1.10, 5.1.1.1 | NC_010655_1_1807 or NC_010655_1_1861 or NC_010655_1_2018 or NC_010655_1_2112 | -
serine racemase | L-Serine ⇌ D-Serine | cytosol | 5.1.1.10, 5.1.1.1 | NC_010655_1_1807 or NC_010655_1_1861 or NC_010655_1_2018 or NC_010655_1_2112 | -
ornithine racemase | Ornithine ⇌ D-Ornithine | cytosol | 5.1.1.10, 5.1.1.1 | NC_010655_1_1807 or NC_010655_1_1861 or NC_010655_1_2018 or NC_010655_1_2112 | -
2-Amino-3-mercaptopropionic acid racemase | L-Cysteine ⇌ D-Cysteine | cytosol | 5.1.1.10, 5.1.1.1 | NC_010655_1_1807 or NC_010655_1_1861 or NC_010655_1_2018 or NC_010655_1_2112 | -
amino-acid racemase | L-Amino acid ⇌ D-Amino acid | cytosol | 5.1.1.10, 5.1.1.1 | NC_010655_1_1807 or NC_010655_1_1861 or NC_010655_1_2018 or NC_010655_1_2112 | -

Subsystem: L-alanine degradation I